Bacillus anthracis str. 'Ames Ancestor' (ModelSEED/ProjectNotebooks), a genome-scale metabolic model of Bacillus anthracis str. 'Ames Ancestor': subsystems with one or two reactions
The model file names no subsystems; reactions are grouped by the subsystem or pathway that their identifiers have in BiGG, VMH, KEGG or MetaCyc, so a group may be only a fragment of its pathway.

Lipoic acid metabolism
- ATP + Lipoate + H+ <-> Lipoyl-AMP + PPi in the cytosol. ATP:lipoate adenylyltransferase (EC 2.7.7.63), encoded by peg_4393 or peg_5519.

Phosphonate and phosphinate metabolism
- Ciliatine + Pyruvate <-> L-Alanine + Phosphonoacetaldehyde in the cytosol. (2-Aminoethyl)phosphonate:pyruvate aminotransferase (EC 2.6.1.37), encoded by peg_1540.
- H2O + Phosphonoacetaldehyde -> Acetaldehyde + Phosphate in the cytosol. 2-Phosphonoacetaldehyde phosphonohydrolase (EC 3.11.1.1), encoded by peg_1539.

acetoin degradation
- ACTN + NAD + CoA <-> Acetaldehyde + NADH + Acetyl-CoA + H+ in the cytosol. Acetoin dehydrogenase (EC 2.3.1.190), encoded by peg_2860 and peg_2859 and peg_2858 and peg_2857.

L-lysine biosynthesis I
- L-Aspartate4-semialdehyde + Pyruvate -> Dihydrodipicolinate + H+ + 2 H2O in the cytosol. L-Aspartate-4-semialdehyde hydro-lyase (adding pyruvate and (EC 4.2.1.52), encoded by peg_3913.

enterobacterial common antigen biosynthesis
- UDP-N-acetylglucosamine + Undecaprenylphosphate <-> Undecaprenyl diphospho N-acetyl-glucosamine + UMP in the cytosol. UDP-N-acetylglucosamine:undecaprenylphosphate N-acetylglucosamine -1-phosphate transferase (EC 2.7.8.33), encoded by peg_5337.

Carbon fixation in photosynthetic organisms
- Glyceraldehyde3-phosphate + D-fructose-6-phosphate <-> D-Erythrose4-phosphate + D-Xylulose5-phosphate in the cytosol. D-Fructose 6-phosphate:D-glyceraldehyde-3-phosphate glycolaldehyde (EC 2.2.1.1), encoded by peg_3450 or peg_3739.
- Sedoheptulose 1,7-bisphosphate <-> D-Erythrose4-phosphate + Glycerone-phosphate in the cytosol. Sedoheptulose 1,7-bisphosphate D-glyceraldehyde-3-phosphate-lyase (EC 4.1.2.-, 4.1.2.13), encoded by peg_5470.

Tropane, piperidine and pyridine alkaloid biosynthesis
- 2-Aminoadipate 6-semialdehyde -> delta1-Piperideine-6-L-carboxylate + H+ + H2O in the cytosol. 2-Aminoadipate 6-semialdehyde (EC 1.4.1.18), spontaneous (no gene).

rubber biosynthesis
- Farnesyldiphosphate + Isopentenyldiphosphate -> PPi + trans,trans,cis-Geranylgeranyl diphosphate in the cytosol. Farnesyl diphosphate:Isopentenyl diphosphate farnesyl transferase (EC 2.5.1.-), encoded by peg_3938.

Styrene degradation
- Acrylamide + H2O -> Acrylate + NH3 in the cytosol. AMID5 (EC 3.5.1.4), encoded by peg_4222.

Synthesis and degradation of ketone bodies
- HMG-CoA <-> Acetoacetate + Acetyl-CoA in the cytosol. (S)-3-Hydroxy-3-methylglutaryl-CoA acetoacetate-lyase (EC 4.1.3.4), encoded by peg_2653.
- (R)-3-Hydroxybutanoate + NAD <-> NADH + Acetoacetate + H+ in the cytosol. (R)-3-Hydroxybutanoate:NAD+ oxidoreductase (EC 1.1.1.30), encoded by peg_4218.

Sulfur metabolism
- flavin_mononucleotide reduced_C17H22N4O9P + O2 + methanesulfonate -> Formaldehyde + FMN + H2O + Sulfite in the cytosol. FMNH2-dependent monooxygenase (methanesulfonate) (EC 1.14.14.34), encoded by peg_2989.
- 3-phosphoadenylylsulfate + trdrd -> Adenosine 3-5-bisphosphate + trdox + Sulfite in the cytosol. adenosine 3',5'-bisphosphate,sulfite:oxidized-thioredoxin oxidoreductase (EC 1.8.4.8), encoded by peg_1631.

Taurine and hypotaurine metabolism
- Acetyl-CoA + Phosphate + H+ <-> CoA + Acetylphosphate in the cytosol. Acetyl-CoA:orthophosphate acetyltransferase (EC 2.3.1.8), encoded by peg_5520.
- ATP + H+ + Acetate <-> ADP + Acetylphosphate in the cytosol. ATP:acetate phosphotransferase (EC 2.7.2.1, 2.7.2.15), encoded by peg_4822.

molybdenum cofactor biosynthesis
- ATP [cytosol] + Molybdate [extracellular space] + H2O [cytosol] -> Molybdate [cytosol] + Phosphate [cytosol] + H+ [cytosol] + ADP [cytosol]. molybdate transport via ABC system (EC 3.6.3.29, 3.A.1.8.-), encoded by peg_500 and peg_502.

Glutathione metabolism
- GSH + H2O <-> Cys-Gly + L-Glutamate in the cytosol. glutathione hydralase (periplasmic) (EC 2.3.2.2, 3.4.19.13), encoded by GAP.
- Cys-Gly + H2O <-> L-Cysteine + Glycine in the cytosol. membrane alanyl aminopeptidase (EC 3.4.11.1, 3.4.11.2, 3.4.11.23), encoded by peg_1774 or peg_5075 or peg_4384 or peg_2607 or peg_436 or peg_5490.

Naphthalene degradation
- 2-Methylnaphthalene + Fumarate -> Naphthyl-2-methyl-succinic acid in the cytosol. rxn04712 (EC 4.1.99.-), encoded by peg_4391.
- Naphthyl-2-methyl-succinic acid + Succinyl-CoA <-> Naphthyl-2-methyl-succinyl-CoA + Succinate in the cytosol. rxn04713 (EC 2.8.3.-), encoded by peg_2415.

Aminobenzoate degradation
- Benzamide + H2O -> Benzoate + NH3 in the cytosol. Acylamide aminohydrolase (EC 3.5.1.4), encoded by peg_4222.
- 4-Nitrophenyl phosphate + H2O -> PNP + Phosphate + H+ in the cytosol. 4-Nitrophenyl phosphate phosphohydrolase (EC 3.1.3.1, 3.1.3.2, 3.1.3.41), encoded by peg_3067 or peg_4530.

poly(ribitol phosphate) wall teichoic acid biosynthesis I (B. subtilis)
- UDP-N-acetyl-D-mannosamine + Undecaprenyl diphospho N-acetyl-glucosamine <-> N-Acetyl-beta-D-mannosaminyl-1,4-N-acetyl-D- glucosaminyldiphosphoundecaprenol + UDP in the cytosol. UDP-N-acetyl-D-mannosamine:N-acetyl-beta-D- (EC 2.4.1.187), encoded by peg_2943 or peg_5550.

Benzoate degradation
- NADP + (S)-3-Hydroxybutyryl-CoA <-> NADPH + Acetoacetyl-CoA + H+ in the cytosol. (S)-3-Hydroxybutanoyl-CoA:NADP+ oxidoreductase (EC 1.1.1.157), encoded by peg_5478.
- 2-Hydroxymuconate <-> 4-Oxalocrotonate in the cytosol. 4-oxalocrotonate tautomerase (EC 5.3.2.-, 5.3.2.6), encoded by peg_3465 or peg_5511.

aerobic respiration I (cytochrome c)
- NADH + Ubiquinone-8 + H+ -> NAD + Ubiquinol-8 in the cytosol. NADH dehydrogenase (ubiquinone-8 ) (EC 1.6.5.2, 1.6.5.3, 1.6.5.9), encoded by peg_1471 or peg_5090 or peg_5079 or peg_5223 or peg_3227.
- Ubiquinone-8 + Succinate <-> Fumarate + Ubiquinol-8 in the cytosol. succinate dehydrogenase (irreversible) (EC 1.3.5.1, 1.3.99.1), encoded by peg_4693 and peg_4694 and peg_4695.

TCA cycle VII (acetate-producers)
- L-Malate + Ubiquinone-8 <-> Oxaloacetate + Ubiquinol-8 in the cytosol. Malate dehydrogenase (ubiquinone 8 as acceptor) (EC 1.1.5.4, 1.1.99.16), encoded by peg_3042.

ophiobolin F biosynthesis
- Geranylgeranyl diphosphate + Isopentenyldiphosphate -> PPi + pendp in the cytosol. GGTT (EC 2.5.1.81), encoded by peg_1719 and peg_1721.

glycerol-3-phosphate to cytochrome bo oxidase electron transfer
- Ubiquinone-8 + Glycerol-3-phosphate -> Glycerone-phosphate + Ubiquinol-8 in the cytosol. glycerol-3-phosphate dehydrogenase (ubiquinone-8) (EC 1.1.5.3, 1.1.99.5), encoded by peg_1264.
- 2-Demethylmenaquinone 8 + Glycerol-3-phosphate -> Glycerone-phosphate + 2-Demethylmenaquinol 8 in the cytosol. glycerol-3-phosphate dehydrogenase (demethylmenaquinone-8) (EC 1.1.5.3, 1.1.99.5), encoded by peg_1264.

superpathway of histidine, purine, and pyrimidine biosynthesis
- Ubiquinone-8 + S-Dihydroorotate -> Ubiquinol-8 + Orotate in the cytosol. dihydoorotic acid dehydrogenase (quinone8) (EC 1.3.3.1, 1.3.5.2), encoded by peg_3998 and peg_3999.

pentose phosphate pathway (oxidative branch) I
- NADP + D-glucose-6-phosphate <-> NADPH + 6-phospho-D-glucono-1-5-lactone + H+ in the cytosol. D-Glucose-6-phosphate:NADP+ 1-oxoreductase (EC 1.1.1.363, 1.1.1.49), encoded by peg_3451.

pyruvate fermentation to hexanol (engineered)
- NADH + H+ + (2E)-Hexenoyl-CoA -> NAD + Hexanoyl-CoA in the cytosol. acyl-CoA dehydrogenase (hexanoyl-CoA) (EC 1.3.1.44), encoded by peg_5476.

Ascorbate and aldarate metabolism
- L-Ascorbate + H+ <-> L-xylo-Hexulonolactone in the cytosol. rxn00449 (EC 1.1.3.8), encoded by peg_942.
- O2 + L-Gulonolactone -> L-xylo-Hexulonolactone + H2O2 in the cytosol. L-gulono-1,4-lactone:oxygen 3-oxidoreductase (EC 1.1.3.8), encoded by peg_942.

superoxide radicals degradation
- 2 O2- -> O2 + H2O2 in the cytosol. Superoxide:superoxide oxidoreductase (EC 1.15.1.1), encoded by peg_4458 or peg_5576 or peg_1677.

long-chain fatty acid activation
- ATP + CoA + ocdca + H+ -> strcoa + AMP + PPi in the cytosol. fatty-acid--CoA ligase (octadecanoate) (EC 6.2.1.3), encoded by peg_3685 or peg_4703.
- ATP + CoA + H+ + Myristic acid -> Myristoyl-CoA + AMP + PPi in the cytosol. fatty-acid--CoA ligase (tetradecanoate) (EC 6.2.1.3), encoded by peg_3685 or peg_4703.

superpathway of phospholipid biosynthesis I (bacteria)
- strcoa + Glycerol-3-phosphate -> 1-octadecanoyl-sn-glycerol 3-phosphate + CoA in the cytosol. stearoyl-glycerol-3-phosphate O-acyltransferase (EC 2.3.1.15), encoded by peg_3662 or peg_3394 or peg_3967.

S-adenosyl-L-methionine cycle I
- S-Ribosylhomocysteine <-> 4-5-dihydroxy-2-3-pentanedione + Homocysteine in the cytosol. S-(5-deoxy-D-ribos-5-yl)-L-homocysteine homocysteine-lyase (EC 4.4.1.21), encoded by peg_4972.

arsenic detoxification (mammals)
- Arsenite [cytosol] <-> Arsenite [extracellular space]. arsenite transporter via uniport, encoded by peg_3207.

Carbon fixation pathways in prokaryotes
- FAD + Succinate <-> FADH2 + Fumarate in the cytosol. Succinate:(acceptor) oxidoreductase (EC 1.3.99.1), encoded by peg_4693 and peg_4694 and peg_4695.

sedoheptulose bisphosphate bypass
- ATP + Sedoheptulose7-phosphate <-> ADP + Sedoheptulose 1,7-bisphosphate in the cytosol. ATP:Sedoheptulose 7-phosphate 1-phosphotransferase (EC 2.7.1.11), encoded by peg_4781.

ATP biosynthesis
- Phosphate [cytosol] + 4 H+ [extracellular space] + ADP [cytosol] <-> ATP [cytosol] + 3 H+ [cytosol] + H2O [cytosol]. ATP synthase (four protons for one ATP) (EC 3.6.3.14, 7.1.2.2), encoded by peg_5446 or peg_5445 or peg_5442 or peg_1201 or peg_5441 or peg_5444 or peg_5443 or peg_4949 or peg_5440 or peg_5439 or peg_5438 or peg_3439.

(aminomethyl)phosphonate degradation
- PPi + H2O -> 2 Phosphate + 2 H+ in the cytosol. Pyrophosphate phosphohydrolase (EC 3.6.1.1), encoded by peg_2907 or peg_5297.

aminopropanol phosphate biosynthesis II
- H+ + L-2-Amino-acetoacetate -> Aminoacetone + CO2 in the cytosol. L-2-amino-3-oxobutanoate decarboxylation (spontaneous), spontaneous (no gene).

glycerol degradation I
- Glycerol [cytosol] <-> Glycerol [extracellular space]. glycerol transport in/out via diffusion reversible, encoded by peg_1262.

1,3-propanediol biosynthesis (engineered)
- D-Glucose [extracellular space] + H+ [extracellular space] <-> D-Glucose [cytosol] + H+ [cytosol]. D-glucose transport in via proton symport, encoded by peg_3307.